Prevotella_sp._TF2-5_[PrespTF25_FD]-draft (thh32/MiMiC2): (R)-cysteate degradation
Organism: Prevotella sp.
7 reactions and 1 gene.

1. L-Aspartate:2-oxoglutarate aminotransferase (rxn00260_c0), EC 2.6.1.1
   2-Oxoglutarate + L-Aspartate <-> L-Glutamate + Oxaloacetate  (cytosol)
   Genes: scaffold00003_276775_275585

2. L-Phenylalanine:2-oxoglutarate aminotransferase (rxn00493_c0), EC 2.6.1.1, 2.6.1.57, 2.6.1.27
   2-Oxoglutarate + L-Phenylalanine <-> L-Glutamate + Phenylpyruvate  (cytosol)
   Genes: scaffold00003_276775_275585

3. L-Tyrosine:2-oxoglutarate aminotransferase (rxn00527_c0), EC 2.6.1.1
   2-Oxoglutarate + L-Tyrosine <-> L-Glutamate + p-hydroxyphenylpyruvate  (cytosol)
   Genes: scaffold00003_276775_275585

4. L-Cysteine:2-oxoglutarate aminotransferase (rxn00647_c0), EC 2.6.1.1
   2-Oxoglutarate + L-Cysteine <-> L-Glutamate + Mercaptopyruvate  (cytosol)
   Genes: scaffold00003_276775_275585

5. L-Cysteate:2-oxoglutarate aminotransferase (rxn01757_c0), EC 2.6.1.1
   2-Oxoglutarate + L-Cysteate <-> L-Glutamate + 3-Sulfopyruvate  (cytosol)
   Genes: scaffold00003_276775_275585

6. 3-Sulfino-L-alanine:2-oxoglutarate aminotransferase (rxn01906_c0), EC 2.6.1.1
   2-Oxoglutarate + 3-Sulfinoalanine <-> L-Glutamate + 3-Sulfinopyruvate  (cytosol)
   Genes: scaffold00003_276775_275585

7. L-erythro-4-Hydroxyglutamate:2-oxoglutarate aminotransferase (rxn15507_c0), EC 2.6.1.1
   2-Oxoglutarate + (2S,4R)-2-amino-4-hydroxypentanedioate <-> L-Glutamate + (2R)-2-hydroxy-4-oxopentanedioate  (cytosol)
   Genes: scaffold00003_276775_275585